Phosphatidylethanolamine Biosynthesis PE(15:0/20:3(8Z,11Z,14Z)) (SMP0071356, PW072372)

Organism: Mus musculus
Category: Metabolic
Propagated by homology from PW016002

Description:
Phosphatidylethanolamines (PE) are a class of phospholipids that incorporate a phosphoric acid headgroup into a diacylglycerol backbone. They are the second most abundant phospholipid in eukaryotic cell membranes, and contrary to phosphatidylcholine, it is concentrated with phosphatidylserine in the cell membrane's inner leaflet. In the visualization, all enzymes that are dark green in colour are membrane-localized. The first pathway synthesizes phosphatidylethanolamine from ethanolamine via the Kennedy pathway. First, the cytosol-localized enzyme choline/ethanolamine kinase catalyzes the conversion of choline into phosphocholine. Second, choline-phosphate cytidylyltransferase, localized to the endoplasmic reticulum membrane, catalyzes the conversion of phosphocholine to CDP-choline. Last, choline/ethanolaminephosphotransferase catalyzes phosphatidylcholine biosynthesis from CDP-choline. It requires either magnesium or manganese ions as cofactors. Phosphatidylethanolamine is also synthesized from phosphatidylserine at the mitochondrial inner membrane by phosphatidylserine decarboxylase. Phosphatidylserine, itself, is synthesized using a base-exchange reaction with phosphatidylcholine. This reaction is catalyzed by phosphatidylserine synthase which is located in the endoplasmic reticulum membrane.

Steps:
1. L-Serine + PC(15:0/20:3(8Z,11Z,14Z)) => PS(15:0/20:3(8Z,11Z,14Z)) + Choline; catalysed by Phosphatidylserine synthase 1 (Ptdss1); EC 2.7.8.-
2. Transport: PS(15:0/20:3(8Z,11Z,14Z)) [Endoplasmic Reticulum Membrane] => PS(15:0/20:3(8Z,11Z,14Z)) [Mitochondrial Inner Membrane]
3. PS(15:0/20:3(8Z,11Z,14Z)) => PE(15:0/20:3(8Z,11Z,14Z)) + Carbon dioxide; catalysed by Phosphatidylserine decarboxylase proenzyme, mitochondrial (Pisd)
4. Transport: PE(15:0/20:3(8Z,11Z,14Z)) [Endoplasmic Reticulum Membrane] => PE(15:0/20:3(8Z,11Z,14Z)) [Mitochondrial Inner Membrane]
5. Ethanolamine + Adenosine triphosphate => Adenosine diphosphate + Hydrogen Ion + O-Phosphoethanolamine; catalysed by Choline kinase alpha (Chka); EC 2.7.1.82
6. Cytidine triphosphate + O-Phosphoethanolamine => CDP-Ethanolamine + Pyrophosphate; catalysed by Ethanolamine-phosphate cytidylyltransferase (Pcyt2); EC 2.7.7.14
7. CDP-Ethanolamine + DG(15:0/20:3(8Z,11Z,14Z)/0:0) => Cytidine monophosphate + PE(15:0/20:3(8Z,11Z,14Z)); catalysed by Choline/ethanolaminephosphotransferase 1 (Cept1)

Linked pathways:
Phosphatidylcholine Biosynthesis via PC(15:0/20:3(8Z,11Z,14Z))

Proteins:
Phosphatidylserine synthase 1 (Ptdss1, Q99LH2); Ethanolamine-phosphate cytidylyltransferase (Pcyt2, Q922E4); Choline kinase alpha (Chka, O54804); Choline/ethanolaminephosphotransferase 1 (Cept1, Q8BGS7); Phosphatidylserine decarboxylase proenzyme, mitochondrial (Pisd, Q8BSF4)

Metabolites:
Adenosine diphosphate; Adenosine triphosphate; CDP-Ethanolamine; Carbon dioxide; Choline; Cytidine monophosphate; Cytidine triphosphate; DG(15:0/20:3(8Z,11Z,14Z)/0:0); Ethanolamine; Hydrogen Ion; L-Serine; O-Phosphoethanolamine; PC(15:0/20:3(8Z,11Z,14Z)); PE(15:0/20:3(8Z,11Z,14Z)); PS(15:0/20:3(8Z,11Z,14Z)); Pyrophosphate